Glyoxylate and dicarboxylate metabolism in Chromohalobacter salexigens (strain DSM 3043 / ATCC BAA-138 / NCIMB 13768)
Subsystem of Path2Models BMID000000141749, a genome-scale metabolic model of Chromohalobacter salexigens (strain DSM 3043 / ATCC BAA-138 / NCIMB 13768). It holds 30 reactions and 68 genes.
The model assigns no subsystems; reactions are grouped by the KEGG pathway of their KEGG reaction, so a group may be only a fragment of its pathway. Arrows are two-way because the pipeline did not curate directions.

1. isocitrate hydro-lyase (cis-aconitate-forming), EC 4.2.1.3
   H2O + cis-aconitate(3-) <-> isocitrate(3-)  (intracellular)
   Genes: acnB or acnA

2. isocitrate glyoxylate-lyase (succinate-forming), EC 4.1.3.1
   isocitrate(3-) <-> succinate(2-) + glyoxylate  (intracellular)
   Genes: aceA

3. acetyl-CoA:glyoxylate C-acetyltransferase (thioester-hydrolysing, carboxymethyl-forming), EC 2.3.3.9, 4.1.3.2
   H2O + acetyl-CoA(4-) + glyoxylate <-> H(+) + CoA + (S)-malate  (intracellular)
   Genes: CSAL_RS15985 or MetaCyc_GCJW_3423_MONOMER

4. (S)-malate:NAD+ oxidoreductase, EC 1.1.1.299, 1.1.1.37, 1.1.1.38
   H(+) + NADH(2-) + oxaloacetate <-> NAD(+) + (S)-malate  (intracellular)

5. D-Glycerate:NAD+ 2-oxidoreductase, EC 1.1.1.26, 1.1.1.29, 1.1.1.79, 1.1.1.81
   H(+) + NADH(2-) + 3-hydroxypyruvate <-> D-glycerate + NAD(+)  (intracellular)
   Genes: CSAL_RS09355 or CSAL_RS13840

6. ATP:(R)-glycerate 3-phosphotransferase, EC 2.7.1.31
   H(+) + 3-phospho-D-glycerate + ADP <-> D-glycerate + ATP  (intracellular)
   Genes: CSAL_RS14920 or MetaCyc_GCJW_3221_MONOMER

7. D-Glycerate:NADP+ 2-oxidoreductase, EC 1.1.1.79, 1.1.1.81, 1.1.1.92
   H(+) + 3-hydroxypyruvate + NADPH <-> D-glycerate + NADP(+)  (intracellular)
   Genes: CSAL_RS13840 or CSAL_RS09355

8. (R)-Glycerate:NADP+ oxidoreductase, EC 1.1.1.60
   H(+) + 2-hydroxy-3-oxopropanoate + NADPH <-> D-glycerate + NADP(+)  (intracellular)

9. glycolate:NADP+ oxidoreductase, EC 1.1.1.26, 1.1.1.79
   H(+) + NADPH + glyoxylate <-> glycolate + NADP(+)  (intracellular)
   Genes: CSAL_RS13840 or CSAL_RS09355 or glcD or glcE or glcF

10. Glycolate:oxygen 2-oxidoreductase, EC 1.1.3.-, 1.1.3.15
   hydrogen peroxide + glyoxylate <-> glycolate + dioxygen  (intracellular)
   Genes: glcD or glcE or glcF or CSAL_RS09355 or CSAL_RS13840 or MetaCyc_GCJW_1344_MONOMER

11. 2-Phosphoglycolate phosphohydrolase, EC 3.1.3.18
   H2O + 2-phosphonatoglycolate(3-) <-> glycolate + phosphate  (intracellular)
   Genes: CSAL_RS08120 or CSAL_RS09430 or CSAL_RS11820 or MetaCyc_GCJW_2593_MONOMER or MetaCyc_GCJW_1863_MONOMER or MetaCyc_GCJW_2126_MONOMER

12. Glycolate:NAD+ oxidoreductase, EC 1.1.1.26, 1.1.1.29, 1.1.1.79
   H(+) + NADH(2-) + glyoxylate <-> glycolate + NAD(+)  (intracellular)
   Genes: CSAL_RS09355 or glcD or glcE or glcF or CSAL_RS13840

13. glycolate:acceptor 2-oxidoreductase, EC 1.1.99.14
   AH2 + glyoxylate <-> glycolate + an oxidized electron acceptor  (intracellular)
   Genes: CSAL_RS09355 or glcD or glcE or glcF or CSAL_RS13840 or MetaCyc_GCJW_2956_MONOMER or MetaCyc_GCJW_2958_MONOMER

14. Formate:NAD+ oxidoreductase, EC 1.2.1.2
   formate + NAD(+) <-> NADH(2-) + CO(2)  (intracellular)
   Genes: fdhF or CSAL_RS09720 or fdh3B or CSAL_RS09730 or MetaCyc_GCJW_2184_MONOMER or MetaCyc_GCJW_2186_MONOMER or MetaCyc_GCJW_2960_MONOMER or MetaCyc_GCJW_2996_MONOMER

15. glycine synthase, EC 1.4.4.2, 1.8.1.4, 2.1.2.10
   glycine + (6S)-5,6,7,8-tetrahydrofolate + NAD(+) <-> NADH(2-) + CO(2) + NH4(+) + (6R)-5,10-methylenetetrahydrofolate  (intracellular)
   Genes: gcvH or gcvT

16. 5,10-Methylenetetrahydrofolate:glycine hydroxymethyltransferase, EC 2.1.2.1
   (6R)-5,10-methylenetetrahydrofolate + H2O + glycine <-> L-serine + (6S)-5,6,7,8-tetrahydrofolate  (intracellular)
   Genes: glyA or gcvT or MetaCyc_GCJW_2886_MONOMER

17. L-Serine:glyoxylate aminotransferase, EC 2.6.1.45
   L-serine + glyoxylate <-> glycine + 3-hydroxypyruvate  (intracellular)
   Genes: glyA

18. hydroxypyruvate aldose-ketose-isomerase, EC 5.3.1.22
   3-hydroxypyruvate <-> 2-hydroxy-3-oxopropanoate  (intracellular)
   Genes: otnI or MetaCyc_GCJW_3450_MONOMER

19. 10-Formyltetrahydrofolate amidohydrolase, EC 3.5.1.10
   H2O + 10-formyltetrahydrofolate(2-) <-> H(+) + formate + (6S)-5,6,7,8-tetrahydrofolate  (intracellular)
   Genes: purU or purU or MetaCyc_GCJW_1271_MONOMER or MetaCyc_GCJW_2342_MONOMER

20. N-Formyl-L-glutamate amidohydrolase, EC 3.5.1.68
   formate + L-glutamate <-> N-formyl-L-glutamate(2-) + H2O  (intracellular)
   Genes: MetaCyc_GCJW_944_MONOMER

21. meso-tartrate:NAD+ oxidoreductase, EC 1.1.1.93, 1.3.1.7
   H(+) + NADH(2-) + 2-hydroxy-3-oxosuccinate(2-) <-> (2R,3S)-tartrate + NAD(+)  (intracellular)
   Genes: CSAL_RS14055 or MetaCyc_GCJW_3045_MONOMER

22. R06180, EC 1.1.1.93
   H(+) + NADH(2-) + 2-hydroxy-3-oxosuccinate(2-) <-> NAD(+) + L-tartrate  (intracellular)
   Genes: CSAL_RS14055 or MetaCyc_GCJW_3045_MONOMER

23. L-Glutamate:ammonia ligase (ADP-forming), EC 6.3.1.2
   H(+) + L-glutamine zwitterion + ADP + phosphate <-> NH4(+) + ATP + L-glutamate  (intracellular)
   Genes: glnA or CSAL_RS03515 or CSAL_RS03965 or CSAL_RS06010 or CSAL_RS06065 or MetaCyc_GCJW_1046_MONOMER or MetaCyc_GCJW_512_MONOMER or MetaCyc_GCJW_948_MONOMER or MetaCyc_GCJW_1450_MONOMER or MetaCyc_GCJW_1461_MONOMER

24. D-Ribulose 1,5-bisphosphate oxygenase, EC 4.1.1.-, 4.1.1.39
   2 H(+) + 3-phospho-D-glycerate + 2-phosphonatoglycolate(3-) <-> D-ribulose 1,5-bisphosphate(4-) + dioxygen  (intracellular)
   Genes: CSAL_RS16290 or CSAL_RS13650

25. hydrogen-peroxide:hydrogen-peroxide oxidoreductase, EC 1.11.1.21, 1.11.1.6
   2 H2O + dioxygen <-> 2 hydrogen peroxide  (intracellular)
   Genes: CSAL_RS04090 or katE or MetaCyc_GCJW_428_MONOMER or MetaCyc_GCJW_1072_MONOMER or MetaCyc_GCJW_1369_MONOMER

26. (R)-3-Hydroxybutanoyl-CoA:NADP+ oxidoreductase, EC 1.1.1.36
   H(+) + acetoacetyl-CoA(4-) + NADPH <-> (R)-3-hydroxybutanoyl-CoA(4-) + NADP(+)  (intracellular)
   Genes: phbB

27. 4-hydroxy-2-oxoglutarate glyoxylate-lyase (pyruvate-forming), EC 4.1.1.3, 4.1.2.14, 4.1.3.16
   pyruvate + glyoxylate <-> 4-hydroxy-2-oxoglutarate(2-)  (intracellular)
   Genes: CSAL_RS13865

28. citrate hydro-lyase (cis-aconitate-forming), EC 4.2.1.3, 4.2.1.4
   H2O + cis-aconitate(3-) <-> citrate  (intracellular)
   Genes: acnB or acnA or MetaCyc_GCJW_2327_MONOMER or MetaCyc_GCJW_3231_MONOMER

29. acetyl-CoA:oxaloacetate C-acetyltransferase (thioester-hydrolysing), EC 2.3.3.1, 2.3.3.3, 4.1.3.7
   H2O + acetyl-CoA(4-) + oxaloacetate <-> H(+) + CoA + citrate  (intracellular)
   Genes: gltA or CSAL_RS16215 or MetaCyc_GCJW_2689_MONOMER or MetaCyc_GCJW_1481_MONOMER

30. Acetyl-CoA:acetyl-CoA C-acetyltransferase, EC 2.3.1.16, 2.3.1.9
   CoA + acetoacetyl-CoA(4-) <-> 2 acetyl-CoA(4-)  (intracellular)
   Genes: pcaF or CSAL_RS15535